Fructose and mannose metabolism in an organism or community that the file does not name
Subsystem of P1_C6 (Mvgnu/glyclact), a genome-scale metabolic model of an organism or community that the file does not name. It holds 5 reactions and 4 genes.
The model file names no subsystems; reactions are grouped by the subsystem or pathway that their identifiers have in BiGG, VMH, KEGG or MetaCyc, so a group may be only a fragment of its pathway.

1. A6PAG
   ATP + D-Galactose → ADP + D-Galactose 6-phosphate + H+  (cytosol)
   Genes: BHEGOBKO_03493

2. A6PAG2
   ATP + Beta D-Galactose → ADP + D-Galactose 6-phosphate + H+  (cytosol)
   Genes: BHEGOBKO_03493

3. D Fructose 1 phosphate D glyceraldehyde 3 phosphate lyase, EC 4.1.2.13
   D-Fructose 1-phosphate ⇌ Dihydroxyacetone phosphate + D-Glyceraldehyde  (cytosol)
   Genes: BHEGOBKO_03054

4. Mannose 1 phosphate guanylyltransferase, EC 2.7.7.13
   GTP + H+ + D-Mannose 1-phosphate → GDP-D-mannose + Diphosphate  (cytosol)
   Genes: BHEGOBKO_00625

5. D sorbitol dehydrogenase  D fructose producing, EC 1.1.1.14, 1.1.1.15
   Nicotinamide adenine dinucleotide + D-Sorbitol → D-Fructose + H+ + Nicotinamide adenine dinucleotide - reduced  (cytosol)
   Genes: BHEGOBKO_03861

Genes: BHEGOBKO_03493, BHEGOBKO_03054, BHEGOBKO_00625, BHEGOBKO_03861